One subsystem of AGORA2 Actinomyces turicensis ACS 279 V Col4, a genome-scale metabolic model of Actinomyces turicensis ACS 279 V Col4, version 2.01: 12 reactions and 9 genes.

- ATP + NAD+ -> ADP + H+ + NADP+ in the cytosol. NAD Kinase (EC 2.7.1.23), encoded by g.28017.CDS.277. Rhea 18632; KEGG R00104; MetaNetX MNXR101882.
- dTTP + NAD+ -> dTDP + H+ + NADP+ in the cytosol. NAD kinase (dTTP) (EC 2.7.1.23), encoded by g.28017.CDS.277. MetaNetX MNXR94325.
- ATP + H+ + NMN -> NAD+ + Diphosphate in the cytosol. nicotinamide-nucleotide adenylyltransferase (EC 2.7.7.1, 2.7.7.18), encoded by g.28017.CDS.1026. Rhea 21363; KEGG R00137; MetaNetX MNXR95841.
- ADP + H+ + NMN -> ATP + N-Ribosylnicotinamide in the cytosol. NMN phosphatase (EC 3.1.3.2), encoded by g.28017.CDS.1697. MetaNetX MNXR4644.
- phosphate + N-Ribosylnicotinamide <-> H+ + Nicotinamide + alpha-D-Ribose 1-phosphate in the cytosol. Purine-Nucleoside Phosphorylase (EC 2.4.2.-, 2.4.2.1), encoded by g.28017.CDS.985. KEGG R02294; MetaNetX MNXR103048.
- H2O + Nicotinamide -> Nicotinate + Ammonium in the cytosol. nicotinamidase (EC 3.5.1.19), encoded by g.28017.CDS.1575. MetaNetX MNXR83458.
- H+ + Nicotinate + 5-Phospho-alpha-D-ribose 1-diphosphate -> Nicotinate D-ribonucleotide + Diphosphate in the cytosol. NAPRTase (EC 2.4.2.11), encoded by g.28017.CDS.1532. MetaNetX MNXR101910.
- ATP + H+ + Nicotinate D-ribonucleotide -> Deamino-NAD+ + Diphosphate in the cytosol. Nicotinate-Nucleotide Adenylyltransferase (EC 2.7.7.1, 2.7.7.18), encoded by 883077.3.1448_4.peg. Rhea 22863; KEGG R03005; MetaNetX MNXR101978.
- ATP + Deamino-NAD+ + Ammonium -> AMP + H+ + NAD+ + Diphosphate in the cytosol. NAD synthase (nh3) (EC 6.3.1.5, 6.3.5.1), encoded by 883077.3.1238.peg. Rhea 21191; KEGG R00189; MetaNetX MNXR101897.
- ATP + Deamino-NAD+ + L-glutamine + H2O -> AMP + L-glutamate + H+ + NAD+ + Diphosphate in the cytosol. NAD Synthase (Glutamine-Hydrolysing) (EC 6.3.5.1), encoded by g.28017.CDS.1064. Rhea 24387; KEGG R00257; MetaNetX MNXR97678.
- 5,6-Dimethylbenzimidazole + Nicotinate D-ribonucleotide -> N1-(5-Phospho-alpha-D-ribosyl)-5,6-dimethylbenzimidazole + H+ + Nicotinate in the cytosol. Nicotinate-nucleotide dimethylbenzimidazole phosphoribosyltransferase (EC 2.4.2.21), no gene assigned. MetaNetX MNXR3837.
- H+ + Nicotinate + alpha-D-Ribose 1-phosphate <-> Nicotinate D-ribonucleoside + phosphate in the cytosol. nucleotide phosphatase (EC 2.4.2.1), encoded by g.28017.CDS.985. MetaNetX MNXR3856.

Subsystem: NAD metabolism